SRR9220281.asm1 (Gibbons-Lab/2021_microbiome_course_data): Transport
Organism: an organism or community that the file does not name
150 reactions and 119 genes.
The model file names no subsystems; reactions are grouped by the subsystem or pathway that their identifiers have in BiGG, VMH, KEGG or MetaCyc, so a group may be only a fragment of its pathway.

reaction | equation | compartment | EC | gene rule | PMID
2  hydroxymethyl phenol transport inout via proton symport | 2 Hydroxymethyl phenol [extracellular space] + H+ [extracellular space] <=> 2 Hydroxymethyl phenol [cytosol] + H+ [cytosol] | several | - | - | -
2 Phosphoglycolate transport inout via proton symport | 2-Phosphoglycolate [extracellular space] + H+ [extracellular space] <=> 2-Phosphoglycolate [cytosol] + H+ [cytosol] | several | - | - | -
3 methylbutanoic acid transport H symport | 3 methylbutanoic acid [cytosol] + H+ [cytosol] <=> 3 methylbutanoic acid [extracellular space] + H+ [extracellular space] | several | - | - | -
MNXR68734 | 4-Hydroxy-benzyl alcohol [extracellular space] <=> 4-Hydroxy-benzyl alcohol [cytosol] | several | - | - | -
Trans-4-Hydroxy-L-proline transport (transport mechanism unknown - evidence from biolog data) | Trans 4 Hydroxy L proline [extracellular space] <=> Trans 4 Hydroxy L proline [cytosol] | several | - | - | -
5-Dehydro-D-gluconate transport (transport mechanism unknown - evidence from biolog data) | 5-Dehydro-D-gluconate [extracellular space] <=> 5-Dehydro-D-gluconate [cytosol] | several | - | - | -
N-Acetyl-D-glucosamine transport via PEP:Pyr PTS | N-Acetyl-D-glucosamine [extracellular space] + Phosphoenolpyruvate [cytosol] => N-Acetyl-D-glucosamine 6-phosphate [cytosol] + Pyruvate [cytosol] | several | - | k141_17_8 or (k141_2_11 and k141_76_96) or (k141_2_11 and k141_73_23 and k141_76_96) | -
Galactose transport via PTS | D-Galactose [extracellular space] + Phosphoenolpyruvate [cytosol] <=> D-Galactose 6-phosphate [cytosol] + Pyruvate [cytosol] | several | - | k141_2_11 and k141_32_5 and k141_76_96 | -
Lactose transport via PEP:Pyr PTS | Lactose [extracellular space] + Phosphoenolpyruvate [cytosol] <=> Lactose-6-phosphate [cytosol] + Pyruvate [cytosol] | several | - | k141_32_5 | -
Adenosine transport in via proton symport | Adenosine [extracellular space] + H+ [extracellular space] => Adenosine [cytosol] + H+ [cytosol] | several | - | k141_1_57 | -
L-alanine transport via ABC system | L-Alanine [extracellular space] + ATP [cytosol] + H2O [cytosol] => ADP [cytosol] + L-Alanine [cytosol] + H+ [cytosol] + Phosphate [cytosol] | several | - | k141_2_32 or k141_2_33 or k141_30_23 or k141_38_1 or k141_50_32 or k141_74_86 | -
Arbutin transport via PEPPyr PTS | Arbutin [extracellular space] + Phosphoenolpyruvate [cytosol] => Arbutin 6-phosphate [cytosol] + Pyruvate [cytosol] | several | - | k141_2_11 or (k141_2_11 and k141_76_96) or (k141_17_8 and k141_2_11 and k141_76_96) | -
L-arabinose transport via ABC system | L-Arabinose [extracellular space] + ATP [cytosol] + H2O [cytosol] => ADP [cytosol] + L-Arabinose [cytosol] + H+ [cytosol] + Phosphate [cytosol] | several | 3.6.3.17 | k141_76_70 and k141_76_71 and k141_76_72 | -
L-arabinose transport via proton symport | L-Arabinose [extracellular space] + H+ [extracellular space] => L-Arabinose [cytosol] + H+ [cytosol] | several | - | k141_53_24 or k141_7_40 | -
L-ascorbate transport via PEP:Pyr PTS | L-Ascorbate [extracellular space] + Phosphoenolpyruvate [cytosol] => L-ascorbate-6-phosphate [cytosol] + Pyruvate [cytosol] | several | - | k141_2_11 and k141_76_96 | -
L-aspartate transport via ABC system | L-Aspartate [extracellular space] + ATP [cytosol] + H2O [cytosol] => ADP [cytosol] + L-Aspartate [cytosol] + H+ [cytosol] + Phosphate [cytosol] | several | 3.6.3.21 | k141_2_32 or k141_2_33 or k141_30_23 or k141_38_1 or k141_74_86 or (k141_18_6 and k141_2_33) or (k141_2_32 and k141_2_33) | -
L aspartate reversible transport via proton symport | L-Aspartate [extracellular space] + H+ [extracellular space] => L-Aspartate [cytosol] + H+ [cytosol] | several | - | k141_15_47 or k141_7_38 | -
Biotin ABC transporter | ATP [cytosol] + Biotin [extracellular space] + H2O [cytosol] => ADP [cytosol] + Biotin [cytosol] + H+ [cytosol] + Phosphate [cytosol] | several | - | k141_69_5 and k141_69_6 and k141_69_7 | -
Benzaldehyde transport | Benzaldehyde [cytosol] <=> Benzaldehyde [extracellular space] | several | - | - | -
Calcium efflux  via ABC system | ATP [cytosol] + Calcium [cytosol] + H2O [cytosol] => ADP [cytosol] + Calcium [extracellular space] + H+ [cytosol] + Phosphate [cytosol] | several | 3.6.3.8 | k141_57_1 | -
Cytochrome c peroxidase | 2 Ferrocytochrome c C42H53FeN8O6S2 [cytosol] + Hydrogen peroxide [periplasm] => 2 Ferricytochrome c C42H52FeN8O6S2 [cytosol] + 2 H2O [periplasm] | several | - | - | -
Cadmium transport out via ABC system | ATP [cytosol] + Cadmium [cytosol] + H2O [cytosol] => ADP [cytosol] + Cadmium [extracellular space] + H+ [cytosol] + Phosphate [cytosol] | several | 3.6.3.3, 3.6.3.46 | k141_73_2 | -
Choline transport via ABC system | ATP [cytosol] + Choline [extracellular space] + H2O [cytosol] => ADP [cytosol] + Choline [cytosol] + H+ [cytosol] + Phosphate [cytosol] | several | - | k141_15_13 or k141_62_37 or (k141_34_34 and k141_50_21) | -
Choline sulfate transport in via ABC system | ATP [cytosol] + Choline sulfate [extracellular space] + H2O [cytosol] => ADP [cytosol] + Choline sulfate [cytosol] + H+ [cytosol] + Phosphate [cytosol] | several | - | k141_15_13 or k141_62_37 | -
COAt | CoA [extracellular space] <=> CoA [cytosol] | several | - | - | -
L-carnitine transport via ABC system | ATP [cytosol] + L-Carnitine [extracellular space] + H2O [cytosol] => ADP [cytosol] + L-Carnitine [cytosol] + H+ [cytosol] + Phosphate [cytosol] | several | - | k141_15_13 or k141_62_37 | -
L-cysteine transport via ABC system | ATP [cytosol] + L-Cysteine [extracellular space] + H2O [cytosol] => ADP [cytosol] + L-Cysteine [cytosol] + H+ [cytosol] + Phosphate [cytosol] | several | 3.6.3.21 | k141_2_32 or k141_2_33 or k141_30_23 or k141_38_1 or k141_74_86 or (k141_18_6 and k141_75_22) | -
Cytidine transport in via proton symport | Cytidine [extracellular space] + H+ [extracellular space] => Cytidine [cytosol] + H+ [cytosol] | several | - | k141_1_57 | -
D-alanine transport via proton symport | D-Alanine [extracellular space] + H+ [extracellular space] => D-Alanine [cytosol] + H+ [cytosol] | several | - | k141_12_138 or k141_12_22 or k141_18_2 or k141_54_18 | -
Dodecanoate transport via proton symport | Dodecanoate (n-C12:0) [periplasm] + H+ [periplasm] => Dodecanoate (n-C12:0) [cytosol] + H+ [cytosol] | several | - | - | -
Dextrin transport in via proton symport | Dextrin [extracellular space] + H+ [extracellular space] => Dextrin [cytosol] + H+ [cytosol] | several | - | - | -
Dihydroxyacetone transport via facilitated diffusion | Dihydroxyacetone [extracellular space] <=> Dihydroxyacetone [cytosol] | several | - | k141_7_48 | -
Diacetyl diffusion | Diacetyl [cytosol] <=> Diacetyl [extracellular space] | several | - | - | -
5-Deoxy-D-ribose transport by diffusion | 5'-deoxyribose [cytosol] => 5'-deoxyribose [extracellular space] | several | - | - | -
D-serine transport via proton symport | H+ [extracellular space] + D-Serine [extracellular space] => H+ [cytosol] + D-Serine [cytosol] | several | - | k141_12_138 | -
1-deoxy-d-xyluose transport | 1-deoxy-D-xylulose [extracellular space] <=> 1-deoxy-D-xylulose [periplasm] | several | - | - | -
Iron (II) transport via ABC system | ATP [cytosol] + Fe2+ [extracellular space] + H2O [cytosol] => ADP [cytosol] + Fe2+ [cytosol] + H+ [cytosol] + Phosphate [cytosol] | several | - | k141_17_56 or k141_1_87 or k141_30_15 or (k141_17_55 and k141_17_56) or (k141_1_87 and k141_1_88) or (k141_1_88 and k141_30_15) | -
Iron (III) transport via ABC system | ATP [cytosol] + Iron (Fe3+) [extracellular space] + H2O [cytosol] => ADP [cytosol] + Iron (Fe3+) [cytosol] + H+ [cytosol] + Phosphate [cytosol] | several | 3.6.3.30 | k141_13_65 or k141_17_55 or k141_18_5 or k141_50_32 or k141_57_17 or (k141_17_55 and k141_18_5) or (k141_17_55 and k141_50_32) | -
Iron  III  dicitrate transport via ABC system | ATP [cytosol] + 2 Citrate [extracellular space] + Iron (Fe3+) [extracellular space] + H2O [cytosol] => ADP [cytosol] + 2 Citrate [cytosol] + Iron (Fe3+) [cytosol] + H+ [cytosol] + Phosphate [cytosol] | several | - | k141_17_55 or k141_18_5 or (k141_17_55 and k141_18_5) | -
Formate transport in via proton symport | Formate [extracellular space] + H+ [extracellular space] => Formate [cytosol] + H+ [cytosol] | several | - | k141_16_30 | -
D-fructose transport via PEP:Pyr PTS | D-Fructose [extracellular space] + Phosphoenolpyruvate [cytosol] => D-Fructose 1-phosphate [cytosol] + Pyruvate [cytosol] | several | - | k141_57_84 or (k141_2_11 and k141_76_96) or (k141_2_11 and k141_57_84 and k141_76_96) | -
Fumarate reversible transport via symport | Fumarate [extracellular space] + H+ [extracellular space] => Fumarate [cytosol] + H+ [cytosol] | several | - | k141_7_38 | -
Galactitol transport via PEP:Pyr PTS | Galactitol [extracellular space] + Phosphoenolpyruvate [cytosol] => Galactitol 1-phosphate [cytosol] + Pyruvate [cytosol] | several | - | k141_2_11 and k141_76_96 | -
D-galactose transport via ABC system | ATP [cytosol] + D-Galactose [extracellular space] + H2O [cytosol] => ADP [cytosol] + D-Galactose [cytosol] + H+ [cytosol] + Phosphate [cytosol] | several | 3.6.3.17 | k141_36_22 or (k141_53_24 and k141_53_5) | -
D galactose transport in via proton symport | D-Galactose [extracellular space] + H+ [extracellular space] => D-Galactose [cytosol] + H+ [cytosol] | several | - | k141_1_125 | -
D-glucosamine transport via PEP:Pyr PTS | D-Glucosamine [extracellular space] + Phosphoenolpyruvate [cytosol] => D-Glucosamine 6-phosphate [cytosol] + Pyruvate [cytosol] | several | - | k141_12_113 or k141_17_8 or (k141_2_11 and k141_76_96) or (k141_2_11 and k141_73_23 and k141_76_96) | -
D-gluconate transport via proton symport, reversible | D-Gluconate [extracellular space] + H+ [extracellular space] => D-Gluconate [cytosol] + H+ [cytosol] | several | - | k141_51_4 or k141_72_61 or k141_7_3 | -
D-glucose transport via ABC system | ATP [cytosol] + D-Glucose [extracellular space] + H2O [cytosol] => ADP [cytosol] + D-Glucose [cytosol] + H+ [cytosol] + Phosphate [cytosol] | several | 3.6.3.17 | (k141_53_24 and k141_53_5) or (k141_53_5 and k141_73_14) or (k141_53_46 and k141_53_5 and k141_65_101) or (k141_53_23 and k141_53_47 and k141_65_101 and k141_76_72) | -
D-glucose transport via PEP:Pyr PTS | D-Glucose [extracellular space] + Phosphoenolpyruvate [cytosol] => D-Glucose 6-phosphate [cytosol] + Pyruvate [cytosol] | several | - | k141_17_8 or k141_2_30 or (k141_2_11 and k141_76_96) or (k141_2_11 and k141_73_23 and k141_76_96) | -
L-glutamine transport via ABC system | ATP [cytosol] + L-Glutamine [extracellular space] + H2O [cytosol] => ADP [cytosol] + L-Glutamine [cytosol] + H+ [cytosol] + Phosphate [cytosol] | several | 3.6.3.21 | k141_2_32 or k141_2_33 or k141_30_23 or k141_38_1 or k141_63_61 or k141_74_85 or k141_74_86 or (k141_18_6 and k141_74_86) or (k141_2_32 and k141_75_22) or (k141_18_8 and k141_2_32 and k141_2_33 and k141_30_25) | -
Glucan transport via ATP transporter | ATP [cytosol] + Beta-1,3/1,4-glucan (Barley, n=6, Glc beta1->3,4 Glc) [extracellular space] + H2O [cytosol] => ADP [cytosol] + Beta-1,3/1,4-glucan (Barley, n=6, Glc beta1->3,4 Glc) [cytosol] + H+ [cytosol] + Phosphate [cytosol] | several | - | - | -
Glucan transport via ATP transporter | ATP [cytosol] + Beta-1,3/1,4-glucan (Barley, n=4, Glc beta1->3,4 Glc) [extracellular space] + H2O [cytosol] => ADP [cytosol] + Beta-1,3/1,4-glucan (Barley, n=4, Glc beta1->3,4 Glc) [cytosol] + H+ [cytosol] + Phosphate [cytosol] | several | - | - | -
L-glutamate transport via ABC system | ATP [cytosol] + L-Glutamate [extracellular space] + H2O [cytosol] => ADP [cytosol] + L-Glutamate [cytosol] + H+ [cytosol] + Phosphate [cytosol] | several | 3.6.3.21 | k141_2_32 or k141_2_33 or k141_30_23 or k141_38_1 or k141_74_86 or (k141_18_6 and k141_2_33) or (k141_2_32 and k141_2_33) or (k141_2_32 and k141_74_86) | -
L glutamate transport via proton symport  reversible | L-Glutamate [extracellular space] + H+ [extracellular space] => L-Glutamate [cytosol] + H+ [cytosol] | several | - | k141_15_47 or k141_7_38 | -
Na+/glutamate symport | L-Glutamate [extracellular space] + Sodium [extracellular space] => L-Glutamate [cytosol] + Sodium [cytosol] | several | - | k141_7_38 | -
Glycine betaine transport via ABC system | ATP [cytosol] + Glycine betaine [extracellular space] + H2O [cytosol] => ADP [cytosol] + Glycine betaine [cytosol] + H+ [cytosol] + Phosphate [cytosol] | several | - | k141_34_53 or k141_56_28 or k141_62_37 or k141_63_61 or (k141_34_34 and k141_50_21) | -
Sn-Glycerol 3-phosphate transport via ABC system | ATP [cytosol] + Glycerol 3-phosphate [extracellular space] + H2O [cytosol] => ADP [cytosol] + Glycerol 3-phosphate [cytosol] + H+ [cytosol] + Phosphate [cytosol] | several | 3.6.3.20 | (k141_73_14 and k141_76_72) or (k141_53_5 and k141_65_101 and k141_73_14) | -
Glycine transport via ABC system | ATP [cytosol] + Glycine [periplasm] + H2O [cytosol] => ADP [cytosol] + Glycine [cytosol] + H+ [cytosol] + Phosphate [cytosol] | several | - | k141_13_65 or (k141_2_32 and k141_74_86) | -
Glutathione transport | ATP [cytosol] + Reduced glutathione [extracellular space] + H2O [cytosol] => ADP [cytosol] + Reduced glutathione [cytosol] + H+ [cytosol] + Phosphate [cytosol] | several | - | k141_13_65 or (k141_18_6 and k141_75_22) | -
H2s transport (diffusion) | Hydrogen sulfide [cytosol] <=> Hydrogen sulfide [extracellular space] | several | - | none (spontaneous) | -
Heme transport via ABC system | ATP [cytosol] + H2O [cytosol] + Protoheme [extracellular space] => ADP [cytosol] + H+ [cytosol] + Protoheme [cytosol] + Phosphate [cytosol] | several | 3.6.3.41 | k141_17_55 | -
Hexanesulfonate transport via ABC system | ATP [cytosol] + H2O [cytosol] + Hexanesulfonate [extracellular space] => ADP [cytosol] + H+ [cytosol] + Hexanesulfonate [cytosol] + Phosphate [cytosol] | several | - | k141_56_28 | -
L-histidine transport via ABC system | ATP [cytosol] + H2O [cytosol] + L-Histidine [extracellular space] => ADP [cytosol] + H+ [cytosol] + L-Histidine [cytosol] + Phosphate [cytosol] | several | 3.6.3.21 | k141_2_32 or k141_2_33 or k141_30_23 or k141_38_1 or k141_74_86 or k141_75_21 | -
Hydroquinone transport inout via proton symport | H+ [extracellular space] + Hydroquinone [extracellular space] <=> H+ [cytosol] + Hydroquinone [cytosol] | several | - | - | -
L-isoleucine transport via ABC system | ATP [cytosol] + H2O [cytosol] + L-Isoleucine [extracellular space] => ADP [cytosol] + H+ [cytosol] + L-Isoleucine [cytosol] + Phosphate [cytosol] | several | - | k141_2_32 or k141_2_33 or k141_30_23 or k141_38_1 or k141_50_32 or k141_74_86 | -
Inositol transport in via ABC transport | ATP [cytosol] + H2O [cytosol] + Myo-Inositol [extracellular space] => ADP [cytosol] + H+ [cytosol] + Myo-Inositol [cytosol] + Phosphate [cytosol] | several | - | k141_65_101 | -
Inosine transport in via proton symport | H+ [extracellular space] + Inosine [extracellular space] => H+ [cytosol] + Inosine [cytosol] | several | - | k141_1_57 | -
Potassium transport via uniport (facilitated diffusion) | Potassium [extracellular space] <=> Potassium [cytosol] | several | - | k141_1_79 or k141_1_80 | -
Lactose transport via ABC system (import) | ATP [cytosol] + H2O [cytosol] + Lactose [extracellular space] => ADP [cytosol] + H+ [cytosol] + Lactose [cytosol] + Phosphate [cytosol] | several | - | k141_53_5 and k141_73_14 | -
Cysteate transport via ABC system | L-Cysteate [extracellular space] + ATP [cytosol] + H2O [cytosol] => L-Cysteate [cytosol] + ADP [cytosol] + H+ [cytosol] + Phosphate [cytosol] | several | - | k141_56_28 | -
L-leucine transport via ABC system | ATP [cytosol] + H2O [cytosol] + L-Leucine [extracellular space] => ADP [cytosol] + H+ [cytosol] + L-Leucine [cytosol] + Phosphate [cytosol] | several | - | k141_2_32 or k141_2_33 or k141_30_23 or k141_38_1 or k141_50_32 or k141_74_86 | -
Laminoribiose transport via ABC-transporter | ATP [cytosol] + H2O [cytosol] + Laminaribiose [extracellular space] => ADP [cytosol] + H+ [cytosol] + Laminaribiose [cytosol] + Phosphate [cytosol] | several | - | k141_53_24 and k141_53_5 | -
MALTHPabc | ATP [cytosol] + H2O [cytosol] + Maltoheptaose [extracellular space] => ADP [cytosol] + H+ [cytosol] + Maltoheptaose [cytosol] + Phosphate [cytosol] | several | - | k141_53_46 and k141_53_5 and k141_65_101 | -
Maltohexaose transport via ABC system | ATP [cytosol] + H2O [cytosol] + Maltohexaose [extracellular space] => ADP [cytosol] + H+ [cytosol] + Maltohexaose [cytosol] + Phosphate [cytosol] | several | - | k141_53_5 and k141_53_6 and k141_65_101 | -
Maltotriose transport via ABC system | ATP [cytosol] + H2O [cytosol] + Maltotriose [extracellular space] => ADP [cytosol] + H+ [cytosol] + Maltotriose [cytosol] + Phosphate [cytosol] | several | 3.6.3 | k141_53_5 or (k141_53_24 and k141_53_5) or (k141_53_5 and k141_53_6 and k141_65_101) | -
Maltose transport via ABC system | ATP [cytosol] + H2O [cytosol] + Maltose [extracellular space] => ADP [cytosol] + H+ [cytosol] + Maltose [cytosol] + Phosphate [cytosol] | several | 3.6.3.19 | k141_53_5 or k141_65_101 or (k141_53_23 and k141_53_24) or (k141_53_24 and k141_53_5) or (k141_53_5 and k141_53_6) or (k141_53_5 and k141_73_14) or (k141_53_46 and k141_53_5 and k141_65_101) or (k141_53_23 and k141_53_47 and k141_65_101 and k141_76_72) | -
Maltose transport via PEP:Pyr PTS | Maltose [extracellular space] + Phosphoenolpyruvate [cytosol] => Maltose 6'-phosphate [cytosol] + Pyruvate [cytosol] | several | - | k141_2_30 or (k141_2_11 and k141_76_96) or (k141_2_11 and k141_73_23 and k141_76_96) | -
L malate reversible transport via proton symport | H+ [extracellular space] + L-Malate [extracellular space] => H+ [cytosol] + L-Malate [cytosol] | several | - | k141_7_38 | -
D-mannose transport via PEP:Pyr PTS | D-Mannose [extracellular space] + Phosphoenolpyruvate [cytosol] => D-Mannose 6-phosphate [cytosol] + Pyruvate [cytosol] | several | - | k141_57_84 or (k141_2_11 and k141_76_96) or (k141_2_11 and k141_57_84 and k141_76_96) or (k141_2_11 and k141_57_84 and k141_73_23 and k141_76_96) | -
Melibiose transport via ABC system (import) | ATP [cytosol] + H2O [cytosol] + Melibiose [extracellular space] => ADP [cytosol] + H+ [cytosol] + Melibiose [cytosol] + Phosphate [cytosol] | several | - | k141_53_24 and k141_53_5 | -
L methionine R oxide transport via ABC system | ATP [cytosol] + H2O [cytosol] + L methionine R oxide [extracellular space] => ADP [cytosol] + H+ [cytosol] + L methionine R oxide [cytosol] + Phosphate [cytosol] | several | - | k141_63_61 or (k141_30_24 and k141_75_21 and k141_75_22) | -
L methionine S oxide transport via ABC system | ATP [cytosol] + H2O [cytosol] + L Methionine S oxide [extracellular space] => ADP [cytosol] + H+ [cytosol] + L Methionine S oxide [cytosol] + Phosphate [cytosol] | several | - | k141_63_61 or (k141_30_24 and k141_75_21 and k141_75_22) | -
L-methionine transport via ABC system | ATP [cytosol] + H2O [cytosol] + L-Methionine [extracellular space] => ADP [cytosol] + H+ [cytosol] + L-Methionine [cytosol] + Phosphate [cytosol] | several | - | k141_20_39 or k141_2_32 or k141_2_33 or k141_30_23 or k141_38_1 or k141_63_61 or k141_74_86 or (k141_30_24 and k141_75_21 and k141_75_22) | -
Mannitol transport via PEP:Pyr PTS | D-Mannitol [extracellular space] + Phosphoenolpyruvate [cytosol] => D-Mannitol 1-phosphate [cytosol] + Pyruvate [cytosol] | several | - | k141_2_11 and k141_76_96 | -
Methanesulfonate transport via ABC system | ATP [cytosol] + H2O [cytosol] + Methanesulfonate [extracellular space] => ADP [cytosol] + H+ [cytosol] + Methanesulfonate [cytosol] + Phosphate [cytosol] | several | - | k141_56_28 | -
NADH: quinone oxidoreductas, NQR-type | 4 H+ [cytosol] + Sodium [cytosol] + NADH [cytosol] + Ubiquinone-8 [cytosol] => 3 H+ [periplasm] + Sodium [periplasm] + NAD+ [cytosol] + Ubiquinol-8 [cytosol] | several | - | k141_56_64 and k141_56_67 | -
Potassium/sodium symport system (periplasm) | Potassium [periplasm] + Sodium [periplasm] => Potassium [cytosol] + Sodium [cytosol] | several | - | k141_18_17 and k141_1_79 | -
Ammonia ireversible transport (periplasm) | H+ [periplasm] + Ammonium [periplasm] => H+ [cytosol] + Ammonium [cytosol] | several | - | k141_70_13 | -
Nitrate transport in via proton symport | H+ [extracellular space] + Nitrate [extracellular space] => H+ [cytosol] + Nitrate [cytosol] | several | - | k141_75_32 | -
OXAt_1 | Oxalate [extracellular space] <=> Oxalate [cytosol] | several | - | - | -
Phosphate transport via ABC system | ATP [cytosol] + H2O [cytosol] + Phosphate [extracellular space] => ADP [cytosol] + H+ [cytosol] + 2 Phosphate [cytosol] | several | 3.6.3.27 | k141_1_120 or k141_1_121 or k141_1_122 or k141_1_123 or (k141_1_120 and k141_1_121) or (k141_1_120 and k141_1_121 and k141_1_122) or (k141_1_120 and k141_1_121 and k141_76_12) | -
Phosphate transport in/out via three Na+ symporter | 3 Sodium [extracellular space] + Phosphate [extracellular space] => 3 Sodium [cytosol] + Phosphate [cytosol] | several | - | k141_1_107 or k141_75_48 | -
Inorganic diphosphatase (sodium translocation) | H2O [cytosol] + Sodium [cytosol] + Diphosphate [cytosol] => H+ [cytosol] + Sodium [extracellular space] + 2 Phosphate [cytosol] | several | - | k141_69_3 | -
Propanoyl phosphate transport (transport mechanism unknown - evidence from biolog data) | Propanoyl phosphate [extracellular space] <=> Propanoyl phosphate [cytosol] | several | - | - | -
Diphosphate transport in via ABC system | ATP [cytosol] + H2O [cytosol] + Diphosphate [extracellular space] => ADP [cytosol] + H+ [cytosol] + Phosphate [cytosol] + Diphosphate [cytosol] | several | - | k141_1_120 and k141_1_121 and k141_1_122 | -
L-proline transport via ABC system | ATP [cytosol] + H2O [cytosol] + L-Proline [extracellular space] => ADP [cytosol] + H+ [cytosol] + Phosphate [cytosol] + L-Proline [cytosol] | several | - | k141_2_32 or k141_2_33 or k141_30_23 or k141_34_53 or k141_38_1 or k141_56_28 or k141_63_61 or k141_74_86 | -
Putrescine transport via ABC system | ATP [cytosol] + H2O [cytosol] + Putrescine [extracellular space] => ADP [cytosol] + H+ [cytosol] + Phosphate [cytosol] + Putrescine [cytosol] | several | 3.6.3.31 | k141_57_17 or k141_63_61 or k141_71_4 or (k141_57_17 and k141_57_18 and k141_57_19) | -
Riboflavin transport in via proton symport | H+ [extracellular space] + Riboflavin C17H20N4O6 [extracellular space] => H+ [cytosol] + Riboflavin C17H20N4O6 [cytosol] | several | - | k141_2_10 or (k141_2_10 and k141_69_5 and k141_69_6 and k141_69_7) | -
Salicin transport via PEP:Pyr PTS | Phosphoenolpyruvate [cytosol] + Salicin [extracellular space] => Pyruvate [cytosol] + Salicin 6-phosphate [cytosol] | several | - | k141_2_11 or (k141_2_11 and k141_76_96) or (k141_17_8 and k141_2_11 and k141_76_96) | -
L-serine transport via ABC system (periplasm) | ATP [cytosol] + H2O [cytosol] + L-Serine [periplasm] => ADP [cytosol] + H+ [cytosol] + Phosphate [cytosol] + L-Serine [cytosol] | several | - | k141_13_65 | -
Siderophore Mediated Iron Acquisition: Staphyloferrin A transport via ABC | ATP [cytosol] + H2O [cytosol] + Iron bound extracellular staphyloferrin B [extracellular space] => ADP [cytosol] + Fe2+ [cytosol] + H+ [cytosol] + Phosphate [cytosol] + Staphyloferrin B [cytosol] | several | - | k141_17_56 | -
STFRNBt | Staphyloferrin B [cytosol] => Staphyloferrin B [extracellular space] | several | - | - | -
Siderophore Mediated Iron Acquisition: Staphyloferrin B transport via ABC | ATP [cytosol] + H2O [cytosol] + Iron bound extracellular staphyloferrin A [extracellular space] => ADP [cytosol] + Fe2+ [cytosol] + H+ [cytosol] + Phosphate [cytosol] + Staphyloferrin A [cytosol] | several | - | k141_17_55 and k141_17_56 | -
Siderophore Mediated Iron Acquisition: Staphyloferrin A export | ATP [cytosol] + H2O [cytosol] + Staphyloferrin A [cytosol] => ADP [cytosol] + H+ [cytosol] + Phosphate [cytosol] + Staphyloferrin A [extracellular space] | several | - | k141_17_56 | -
Sulfate transport in via proton symport | H+ [extracellular space] + Sulfate [extracellular space] => H+ [cytosol] + Sulfate [cytosol] | several | - | k141_7_57 | -
Spermidine transport via ABC system | ATP [cytosol] + H2O [cytosol] + Spermidine [extracellular space] => ADP [cytosol] + H+ [cytosol] + Phosphate [cytosol] + Spermidine [cytosol] | several | 3.6.3.31 | k141_57_17 or k141_57_19 or (k141_57_17 and k141_57_18 and k141_57_19) | -
Sucrose ABC transporter (periplasm) | ATP [cytosol] + H2O [cytosol] + Sucrose [periplasm] => ADP [cytosol] + H+ [cytosol] + Phosphate [cytosol] + Sucrose [cytosol] | several | - | k141_65_101 and k141_76_71 and k141_76_72 | -
Sucrose transport via PEP:Pyr PTS | Phosphoenolpyruvate [cytosol] + Sucrose [extracellular space] => Pyruvate [cytosol] + Sucrose 6-phosphate [cytosol] | several | - | k141_12_113 or (k141_2_11 and k141_76_96) or (k141_12_113 and k141_2_11 and k141_76_96) or (k141_2_11 and k141_57_13 and k141_76_96) | -
Sulfate transport via ABC system | ATP [cytosol] + H2O [cytosol] + Sulfate [extracellular space] => ADP [cytosol] + H+ [cytosol] + Phosphate [cytosol] + Sulfate [cytosol] | several | 3.6.3.25 | k141_16_14 or k141_50_21 or k141_56_28 or (k141_16_14 and k141_16_15) or (k141_16_15 and k141_50_21) or (k141_13_65 and k141_16_15 and k141_76_71) | -
Sulfur diffusion | Sulfur [extracellular space] <=> Sulfur [cytosol] | several | - | none (spontaneous) | -
L-tartrate transport (transport mechanism unknown - evidence from biolog data) | L-tartrate [extracellular space] <=> L-tartrate [cytosol] | several | - | - | -
Taurine transport via ABC system | ATP [cytosol] + H2O [cytosol] + Taurine [extracellular space] => ADP [cytosol] + H+ [cytosol] + Phosphate [cytosol] + Taurine [cytosol] | several | 3.6.3.36 | k141_56_28 | -
Thymidine transport in via proton symport | H+ [extracellular space] + Thymidine [extracellular space] => H+ [cytosol] + Thymidine [cytosol] | several | - | k141_1_57 | -
Trehalose  transport via ABC system | ATP [cytosol] + H2O [cytosol] + Trehalose [extracellular space] => ADP [cytosol] + H+ [cytosol] + Phosphate [cytosol] + Trehalose [cytosol] | several | - | k141_53_5 or (k141_53_46 and k141_53_5 and k141_65_101) | -
Trehalose transport via PEP:Pyr PTS | Phosphoenolpyruvate [cytosol] + Trehalose [extracellular space] => Pyruvate [cytosol] + Alpha,alpha'-Trehalose 6-phosphate [cytosol] | several | 2.7.1.69 | k141_73_23 or (k141_17_8 and k141_2_11 and k141_76_96) or (k141_2_11 and k141_57_13 and k141_76_96) | -
Thiosulfate transport via ABC system | ATP [cytosol] + H2O [cytosol] + Thiosulfate [extracellular space] => ADP [cytosol] + H+ [cytosol] + Phosphate [cytosol] + Thiosulfate [cytosol] | several | 3.6.3.25 | k141_16_14 or k141_50_21 or k141_56_28 or (k141_16_14 and k141_16_15) or (k141_16_15 and k141_50_21) | -
Urate permease | H+ [extracellular space] + Urate [extracellular space] => H+ [cytosol] + Urate [cytosol] | several | - | k141_16_36 | -
Uracil transport in via proton symport | H+ [extracellular space] + Uracil [extracellular space] => H+ [cytosol] + Uracil [cytosol] | several | - | k141_16_36 or k141_76_66 | -
L-valine transport via ABC system | ATP [cytosol] + H2O [cytosol] + L-Valine [extracellular space] => ADP [cytosol] + H+ [cytosol] + Phosphate [cytosol] + L-Valine [cytosol] | several | - | k141_2_32 or k141_2_33 or k141_30_23 or k141_38_1 or k141_50_32 or k141_74_86 | -
Xanthine transport in via proton symport | H+ [extracellular space] + Xanthine [extracellular space] => H+ [cytosol] + Xanthine [cytosol] | several | - | k141_12_121 or k141_16_36 | -
Xylotriose ABC transport | ATP [cytosol] + H2O [cytosol] + Xylotriose [extracellular space] => ADP [cytosol] + H+ [cytosol] + Phosphate [cytosol] + Xylotriose [cytosol] | several | - | k141_18_4 | -
Oligo-xylan ABC transport | ATP [cytosol] + H2O [cytosol] + Xylan (4 backbone units, 1 glcur side chain) [extracellular space] => ADP [cytosol] + H+ [cytosol] + Phosphate [cytosol] + Xylan (4 backbone units, 1 glcur side chain) [cytosol] | several | - | k141_18_4 | -
Xylobiose ABC transport | ATP [cytosol] + H2O [cytosol] + Xylobiose [extracellular space] => ADP [cytosol] + H+ [cytosol] + Phosphate [cytosol] + Xylobiose [cytosol] | several | - | k141_18_4 | -
D-xylose transport via ABC system | ATP [cytosol] + H2O [cytosol] + D-Xylose [extracellular space] => ADP [cytosol] + H+ [cytosol] + Phosphate [cytosol] + D-Xylose [cytosol] | several | - | k141_18_4 or (k141_1_13 and k141_1_14) | -
D-xylose transport in via proton symport | H+ [extracellular space] + D-Xylose [extracellular space] => H+ [cytosol] + D-Xylose [cytosol] | several | - | k141_53_24 | -
Zinc transport via ABC system | ATP [cytosol] + H2O [cytosol] + Zinc [extracellular space] => ADP [cytosol] + H+ [cytosol] + Phosphate [cytosol] + Zinc [cytosol] | several | 3.6.3.5 | k141_13_65 or k141_26_54 or k141_64_2 or k141_73_2 | -
Facilitated diffusion | Folate [extracellular space] => Folate [cytosol] | several | - | k141_69_5 and k141_69_6 and k141_69_7 | -
Acetoin transport via ABC system | R Acetoin [extracellular space] + ATP [cytosol] + H2O [cytosol] => R Acetoin [cytosol] + ADP [cytosol] + H+ [cytosol] + Phosphate [cytosol] | several | - | k141_68_7 or (k141_63_59 and k141_63_61 and k141_64_2) | -
Acetoin efflux  via ABC system | R Acetoin [cytosol] + ATP [cytosol] + H2O [cytosol] => R Acetoin [extracellular space] + ADP [cytosol] + H+ [cytosol] + Phosphate [cytosol] | several | - | k141_63_59 and k141_63_61 and k141_64_2 | -
Cobalt (Co+2) transport via diffusion (extracellular to cytoplasm) | Co2+ [cytosol] <=> Co2+ [extracellular space] | several | - | k141_1_109 or k141_56_2 or k141_76_35 | -
Cobalt transport via ABC system | ATP [cytosol] + Co2+ [extracellular space] + H2O [cytosol] => ADP [cytosol] + Co2+ [cytosol] + H+ [cytosol] + Phosphate [cytosol] | several | - | k141_69_6 or k141_69_7 or k141_72_9 or (k141_69_5 and k141_69_6 and k141_69_7) | -
Copper transport via ABC system | ATP [cytosol] + Copper [extracellular space] + H2O [cytosol] => ADP [cytosol] + Copper [cytosol] + H+ [cytosol] + Phosphate [cytosol] | several | 3.6.3.4 | k141_73_8 | -
Copper export via ATPase | ATP [cytosol] + Copper [cytosol] + H2O [cytosol] => ADP [cytosol] + Copper [extracellular space] + H+ [cytosol] + Phosphate [cytosol] | several | 3.6.3.4 | k141_73_8 | -
LACLt2 | L-Lactate [extracellular space] <=> L-Lactate [cytosol] | several | - | k141_76_85 | -
Malate HNa lactate antiporter | 2 H+ [extracellular space] + L-Lactate [cytosol] + L-Malate [extracellular space] + Sodium [cytosol] => 2 H+ [cytosol] + L-Lactate [extracellular space] + L-Malate [cytosol] + Sodium [extracellular space] | several | - | k141_76_18 | -
D-methionine transport via ABC system | ATP [cytosol] + H2O [cytosol] + D-Methionine [extracellular space] => ADP [cytosol] + H+ [cytosol] + D-Methionine [cytosol] + Phosphate [cytosol] | several | - | k141_20_39 or k141_63_61 or k141_71_4 or (k141_30_24 and k141_75_21 and k141_75_22) | -
Methionine antiporter | H+ [extracellular space] + D-Methionine [cytosol] => H+ [cytosol] + D-Methionine [extracellular space] | several | - | k141_76_18 | -
Magnesium transport via ABC system | ATP [cytosol] + H2O [cytosol] + Magnesium [extracellular space] => ADP [cytosol] + H+ [cytosol] + Magnesium [cytosol] + Phosphate [cytosol] | several | 3.6.3.2 | k141_75_1 | -
Magnesium transport in/out via permease (no H+) | Magnesium [cytosol] <=> Magnesium [extracellular space] | several | - | k141_1_109 or k141_56_2 or k141_74_8 or k141_76_35 or k141_7_56 | -
Manganese transport via ABC system | ATP [cytosol] + H2O [cytosol] + Manganese [extracellular space] => ADP [cytosol] + H+ [cytosol] + Manganese [cytosol] + Phosphate [cytosol] | several | 3.6.3.35 | k141_35_82 or k141_62_37 or k141_64_2 | -
Mn2t | 2 H+ [extracellular space] + Manganese [cytosol] => 2 H+ [cytosol] + Manganese [extracellular space] | several | - | k141_76_21 | -
Manganese transport in via proton symport | H+ [extracellular space] + Manganese [extracellular space] => H+ [cytosol] + Manganese [cytosol] | several | - | k141_76_21 | -
Molybdate transport via ABC system | ATP [cytosol] + H2O [cytosol] + Molybdate [extracellular space] => ADP [cytosol] + H+ [cytosol] + Molybdate [cytosol] + Phosphate [cytosol] | several | 3.6.3.29 | k141_16_14 or k141_16_15 or k141_50_21 or (k141_16_14 and k141_16_15) or (k141_16_15 and k141_50_21) or (k141_16_14 and k141_16_15 and k141_16_16) | -
T06232b | ATP [cytosol] + H2O [cytosol] + Molybdate [cytosol] => ADP [cytosol] + H+ [cytosol] + Molybdate [extracellular space] + Phosphate [cytosol] | several | 3.6.3.29 | k141_16_15 | -
Nickel transport via ABC system | ATP [cytosol] + H2O [cytosol] + Nickel [extracellular space] => ADP [cytosol] + H+ [cytosol] + Nickel [cytosol] + Phosphate [cytosol] | several | 3.6.3.24 | k141_26_20 | -
Nickel transport in/out via permease(noH+) | Nickel [cytosol] <=> Nickel [extracellular space] | several | - | k141_76_35 | -
Nitrite transport in via proton symport, reversible | H+ [extracellular space] + Nitrite [extracellular space] => H+ [cytosol] + Nitrite [cytosol] | several | - | k141_75_32 | -
Nitrate transport in via nitrite antiport | Nitrite [cytosol] + Nitrate [extracellular space] => Nitrite [extracellular space] + Nitrate [cytosol] | several | - | k141_75_32 | -
D-ribose transport via ABC system | ATP [cytosol] + H2O [cytosol] + D-Ribose [extracellular space] => ADP [cytosol] + H+ [cytosol] + Phosphate [cytosol] + D-Ribose [cytosol] | several | 3.6.3.17 | (k141_1_13 and k141_1_14) or (k141_1_13 and k141_65_154) or (k141_53_5 and k141_73_14) or (k141_1_13 and k141_1_14 and k141_1_15) or (k141_1_13 and k141_1_14 and k141_65_153) or (k141_1_13 and k141_1_14 and k141_74_76) or (k141_53_46 and k141_53_5 and k141_65_101) or (k141_53_23 and k141_53_47 and k141_65_101 and k141_76_72) | -
D ribose transport out via ABC system | ATP [cytosol] + H2O [cytosol] + D-Ribose [cytosol] => ADP [cytosol] + H+ [cytosol] + Phosphate [cytosol] + D-Ribose [extracellular space] | several | - | k141_1_13 and k141_1_14 | -

Genes: k141_17_8, k141_2_11, k141_76_96, k141_73_23, k141_68_7, k141_63_59, k141_63_61, k141_64_2, k141_1_57, k141_2_32, k141_2_33, k141_30_23, k141_38_1, k141_50_32, k141_74_86, k141_76_70, k141_76_71, k141_76_72, k141_53_24, k141_7_40, k141_18_6, k141_15_47, k141_7_38, k141_69_5, k141_69_6, k141_69_7, k141_57_1, k141_73_2, k141_15_13, k141_62_37, k141_34_34, k141_50_21, k141_1_109, k141_56_2, k141_76_35, k141_72_9, k141_75_22, k141_73_8, k141_12_138, k141_12_22, k141_18_2, k141_54_18, k141_7_48, k141_17_56, k141_1_87, k141_30_15, k141_17_55, k141_1_88, k141_13_65, k141_18_5, k141_57_17, k141_16_30, k141_57_84, k141_36_22, k141_53_5, k141_32_5, k141_1_125, k141_12_113, k141_51_4, k141_72_61, k141_7_3, k141_73_14, k141_53_46, k141_65_101, k141_53_23, k141_53_47, k141_2_30, k141_74_85, k141_18_8, k141_30_25, k141_34_53, k141_56_28, k141_75_21, k141_1_79, k141_1_80, k141_76_85, k141_53_6, k141_76_18, k141_20_39, k141_71_4, k141_30_24, k141_75_1, k141_74_8, k141_7_56, k141_35_82, k141_76_21, k141_16_14, k141_16_15, k141_16_16, k141_56_64, k141_56_67, k141_18_17, k141_70_13, k141_26_20, k141_75_32, k141_1_120, k141_1_121, k141_1_122, k141_1_123, k141_76_12, k141_1_107, k141_75_48, k141_69_3, k141_57_18, k141_57_19, k141_2_10, k141_1_13, k141_1_14, k141_65_154, k141_1_15, k141_65_153, k141_74_76, k141_7_57, k141_57_13, k141_16_36, k141_76_66, k141_12_121, k141_18_4, k141_26_54